# Biosynthesis of amino acids - Bacillus sp. PM8313
KEGG pathway bapm01230
Organism: Bacillus sp. PM8313 (Prokaryotes > Bacteria > Bacilli > Caryophanales)
Derived from the reference map by orthology, which does not show that the pathway is active here.
Only part of this genome's gene assignments is listed here.
Class: Pathway map

[Formaldehyde assimilation, ribulose monophosphate pathway (module M00345, complete in this genome)]
Step 1: D-Ribulose 5-phosphate + Formaldehyde <=> D-arabino-Hex-3-ulose 6-phosphate (R05338, EC 4.1.2.43). Catalysed by 3-hexulose-6-phosphate synthase: hxlA (K9N56_15795).
Step 2: D-arabino-Hex-3-ulose 6-phosphate <=> D-Fructose 6-phosphate. Reaction R05339.
Step 3: D-Fructose 6-phosphate <=> D-Fructose 1,6-bisphosphate. ATP + D-Fructose 6-phosphate <=> ADP + D-Fructose 1,6-bisphosphate (R00756, EC 2.7.1.11). Catalysed by 6-phosphofructokinase 1: pfkA (K9N56_17280).
Step 4: D-Fructose 1,6-bisphosphate <=> D-Glyceraldehyde 3-phosphate. Reaction R01068.

[Further reactions]
* Pyruvate => (S)-2-Acetolactate. (S)-2-Acetolactate + CO2 <=> 2 Pyruvate (R00226, EC 2.2.1.6). Catalysed by acetolactate synthase I/III small subunit: ilvN (K9N56_16795).
* 2-Oxobutanoate => (S)-2-Aceto-2-hydroxybutanoate. Pyruvate + 2-Oxobutanoate <=> (S)-2-Aceto-2-hydroxybutanoate + CO2 (R08648, EC 2.2.1.6). Catalysed by acetolactate synthase I/III small subunit: ilvN.
* (2S,4S)-4-Hydroxy-2,3,4,5-tetrahydrodipicolinate => 2,3,4,5-Tetrahydrodipicolinate. 2,3,4,5-Tetrahydrodipicolinate + NAD+ + H2O <=> (2S,4S)-4-Hydroxy-2,3,4,5-tetrahydrodipicolinate + NADH + H+ (R04198, EC 1.17.1.8). Catalysed by 4-hydroxy-tetrahydrodipicolinate reductase: dapB (K9N56_13690).
* (2S,4S)-4-Hydroxy-2,3,4,5-tetrahydrodipicolinate => 2,3,4,5-Tetrahydrodipicolinate. 2,3,4,5-Tetrahydrodipicolinate + NADP+ + H2O <=> (2S,4S)-4-Hydroxy-2,3,4,5-tetrahydrodipicolinate + NADPH + H+ (R04199, EC 1.17.1.8). Catalysed by 4-hydroxy-tetrahydrodipicolinate reductase: dapB.
* LL-2,6-Diaminoheptanedioate <=> meso-2,6-Diaminoheptanedioate (R02735, EC 5.1.1.7). Catalysed by diaminopimelate epimerase: dapF (K9N56_18865).
* L-Cystathionine => L-Homocysteine. L-Cystathionine + H2O <=> L-Homocysteine + Ammonia + Pyruvate (R01286, EC 4.4.1.13). Catalysed by cysteine-S-conjugate beta-lyase: metC (K9N56_07020).
* 2-Dehydro-3-deoxy-D-arabino-heptonate 7-phosphate => 3-Dehydroquinate. 2-Dehydro-3-deoxy-D-arabino-heptonate 7-phosphate <=> 3-Dehydroquinate + Orthophosphate (R03083, EC 4.2.3.4). Catalysed by 3-dehydroquinate synthase: aroB (K9N56_13795).
* Glycerone phosphate <=> D-Glyceraldehyde 3-phosphate. D-Glyceraldehyde 3-phosphate <=> Glycerone phosphate (R01015, EC 5.3.1.1). Catalysed by triosephosphate isomerase (TIM): tpiA (K9N56_19915).
* Phosphoenolpyruvate => Pyruvate. ATP + Pyruvate <=> ADP + Phosphoenolpyruvate (R00200, EC 2.7.1.40). Catalysed by pyruvate kinase: pyk (K9N56_17275).
* L-Threonine => 2-Oxobutanoate. L-Threonine <=> 2-Oxobutanoate + Ammonia (R00996, EC 4.3.1.19). Catalysed by threonine dehydratase: ilvA (K9N56_13330).
* L-Methionine => S-Adenosyl-L-methionine. Orthophosphate + Diphosphate + S-Adenosyl-L-methionine <=> ATP + L-Methionine + H2O (R00177, EC 2.5.1.6). Catalysed by S-adenosylmethionine synthetase: metK (K9N56_17900).
* S-Adenosyl-L-homocysteine => S-Ribosyl-L-homocysteine. S-Adenosyl-L-homocysteine + H2O <=> S-Ribosyl-L-homocysteine + Adenine (R00194, EC 3.2.2.9). Catalysed by adenosylhomocysteine nucleosidase: mtnN (K9N56_16255).
* Phenylpyruvate => L-Phenylalanine. L-Phenylalanine + 2-Oxoglutarate <=> Phenylpyruvate + L-Glutamate (R00694, EC 2.6.1.9). Catalysed by histidinol-phosphate aminotransferase: hisC (K9N56_13755).
* 3-(4-Hydroxyphenyl)pyruvate => L-Tyrosine. L-Tyrosine + 2-Oxoglutarate <=> 3-(4-Hydroxyphenyl)pyruvate + L-Glutamate (R00734, EC 2.6.1.9). Catalysed by histidinol-phosphate aminotransferase: hisC.
* L-Serine => O-Acetyl-L-serine. L-Serine + Acetyl-CoA <=> O-Acetyl-L-serine + CoA (R00586, EC 2.3.1.30). Catalysed by serine O-acetyltransferase: cysE (K9N56_00630).
* 3-(Imidazol-4-yl)-2-oxopropyl phosphate => L-Histidinol phosphate. L-Histidinol phosphate + 2-Oxoglutarate <=> 3-(Imidazol-4-yl)-2-oxopropyl phosphate + L-Glutamate (R03243, EC 2.6.1.9). Catalysed by histidinol-phosphate aminotransferase: hisC.
* Pyruvate => Oxaloacetate. ATP + Pyruvate + HCO3- <=> ADP + Orthophosphate + Oxaloacetate (R00344, EC 6.4.1.1). Catalysed by pyruvate carboxylase: pyc (K9N56_08555).
* L-Serine => Pyruvate. L-Serine <=> Pyruvate + Ammonia (R00220, EC 4.3.1.19). Catalysed by threonine dehydratase: ilvA.

[Modules complete in this genome]
* Formaldehyde assimilation, ribulose monophosphate pathway (M00345)
* Isoleucine biosynthesis, threonine => 2-oxobutanoate => isoleucine (M00570)
